Fatty acid elongation in Dickeya dadantii (strain Ech586)
Subsystem of Path2Models BMID000000141667, a genome-scale metabolic model of Dickeya dadantii (strain Ech586). It holds 25 reactions and 12 genes.
The model assigns no subsystems; reactions are grouped by the KEGG pathway of their KEGG reaction, so a group may be only a fragment of its pathway. Arrows are two-way because the pipeline did not curate directions.

- CoA + 3-oxohexanoyl-CoA <-> acetyl-CoA(4-) + butanoyl-CoA in the intracellular. butanoyl-CoA:acetyl-CoA C-butanoyltransferase (EC 2.3.1.155, 2.3.1.16, 2.3.1.9), encoded by Dd586_0199 or Dd586_2800.
- CoA + 3-oxooctanoyl-CoA <-> acetyl-CoA(4-) + hexanoyl-CoA in the intracellular. Hexanoyl-CoA:acetyl-CoA C-acyltransferase (EC 2.3.1.155, 2.3.1.16, 2.3.1.9), encoded by Dd586_0199 or Dd586_2800.
- CoA + 3-oxodecanoyl-CoA <-> acetyl-CoA(4-) + octanoyl-CoA(4-) in the intracellular. Octanoyl-CoA:acetyl-CoA C-acyltransferase (EC 2.3.1.155, 2.3.1.16, 2.3.1.9), encoded by Dd586_0199 or Dd586_2800.
- CoA + 3-oxolauroyl-CoA <-> acetyl-CoA(4-) + decanoyl-CoA in the intracellular. Decanoyl-CoA:acetyl-CoA C-acyltransferase (EC 2.3.1.155, 2.3.1.16, 2.3.1.9), encoded by Dd586_0199 or Dd586_2800.
- CoA + 3-oxotetradecanoyl-CoA <-> acetyl-CoA(4-) + lauroyl-CoA(4-) in the intracellular. Lauroyl-CoA:acetyl-CoA C-acyltransferase (EC 2.3.1.155, 2.3.1.16, 2.3.1.9), encoded by Dd586_0199 or Dd586_2800.
- CoA + 3-oxopalmitoyl-CoA(4-) <-> acetyl-CoA(4-) + myristoyl-CoA(4-) in the intracellular. myristoyl-CoA:acetylCoA C-myristoyltransferase (EC 2.3.1.155, 2.3.1.16, 2.3.1.9), encoded by Dd586_0199 or Dd586_2800.
- H(+) + NADPH + trans-tetradec-2-enoyl-CoA <-> myristoyl-CoA(4-) + NADP(+) in the intracellular. trans-Tetradec-2-enoyl-CoA reductase (EC 1.3.1.38, 1.3.1.8), encoded by Dd586_3253.
- H(+) + (E)-hexadec-2-enoyl-CoA + NADPH <-> NADP(+) + palmitoyl-CoA in the intracellular. hexadecanoyl-CoA:NADP+ trans-2-oxidoreductase (EC 1.3.1.38, 1.3.1.8), encoded by Dd586_3253.
- H(+) + NADPH + trans-dodec-2-enoyl-CoA(4-) <-> lauroyl-CoA(4-) + NADP(+) in the intracellular. trans-Dodec-2-enoyl-CoA reductase (EC 1.3.1.38, 1.3.1.8), encoded by Dd586_3253.
- H(+) + trans-dec-2-enoyl-CoA + NADPH <-> decanoyl-CoA + NADP(+) in the intracellular. trans-Dec-2-enoyl-CoA reductase (EC 1.3.1.38, 1.3.1.8), encoded by Dd586_3253.
- H(+) + NADPH + trans-oct-2-enoyl-CoA <-> octanoyl-CoA(4-) + NADP(+) in the intracellular. trans-Oct-2-enoyl-CoA reductase (EC 1.3.1.38, 1.3.1.8), encoded by Dd586_3253.
- H(+) + NADPH + trans-hex-2-enoyl-CoA <-> NADP(+) + hexanoyl-CoA in the intracellular. trans-Hex-2-enoyl-CoA reductase (EC 1.3.1.38, 1.3.1.8), encoded by Dd586_3253.
- H2O + palmitoyl-CoA <-> H(+) + palmitate + CoA in the intracellular. Palmitoyl-CoA hydrolase (EC 3.1.2.2, 3.1.2.22), encoded by Dd586_2131 or Dd586_1045 or Dd586_1095 or Dd586_1984 or Dd586_3546.
- H(+) + NADH(2-) + 3-oxohexanoyl-CoA <-> (S)-3-hydroxyhexanoyl-CoA + NAD(+) in the intracellular. (S)-hydroxyhexanoyl-CoA:NAD+ oxidoreductase (EC 1.1.1.211, 1.1.1.35), encoded by Dd586_0200 or Dd586_2799.
- H2O + trans-hex-2-enoyl-CoA <-> (S)-3-hydroxyhexanoyl-CoA in the intracellular. (S)-Hydroxyhexanoyl-CoA hydro-lyase (EC 4.2.1.-, 4.2.1.17, 4.2.1.74), encoded by Dd586_0200 or Dd586_2799.
- H(+) + NADH(2-) + 3-oxooctanoyl-CoA <-> (S)-3-hydroxyoctanoyl-CoA + NAD(+) in the intracellular. (S)-hydroxyoctanoyl-CoA:NAD+ oxidoreductase (EC 1.1.1.211, 1.1.1.35), encoded by Dd586_0200 or Dd586_2799.
- H2O + trans-oct-2-enoyl-CoA <-> (S)-3-hydroxyoctanoyl-CoA in the intracellular. (S)-Hydroxyoctanoyl-CoA hydro-lyase (EC 4.2.1.17, 4.2.1.74), encoded by Dd586_0200 or Dd586_2799.
- H(+) + NADH(2-) + 3-oxodecanoyl-CoA <-> (S)-3-hydroxydecanoyl-CoA + NAD(+) in the intracellular. (S)-hydroxydecanoyl-CoA:NAD+ oxidoreductase (EC 1.1.1.211, 1.1.1.35), encoded by Dd586_0200 or Dd586_2799.
- H2O + trans-dec-2-enoyl-CoA <-> (S)-3-hydroxydecanoyl-CoA in the intracellular. (S)-Hydroxydecanoyl-CoA hydro-lyase (EC 4.2.1.17, 4.2.1.74), encoded by Dd586_0200 or Dd586_2799 or MetaCyc_GHDW_838_MONOMER or MetaCyc_GHDW_1459_MONOMER.
- H(+) + NADH(2-) + 3-oxolauroyl-CoA <-> (S)-3-hydroxylauroyl-CoA + NAD(+) in the intracellular. (S)-3-hydroxydodecanoyl-CoA:NAD+ oxidoreductase (EC 1.1.1.211, 1.1.1.35), encoded by Dd586_0200 or Dd586_2799.
- H2O + trans-dodec-2-enoyl-CoA(4-) <-> (S)-3-hydroxylauroyl-CoA in the intracellular. (S)-3-Hydroxydodecanoyl-CoA hydro-lyase (EC 4.2.1.17, 4.2.1.74), encoded by Dd586_0200 or Dd586_2799.
- H(+) + NADH(2-) + 3-oxotetradecanoyl-CoA <-> (S)-3-hydroxytetradecanoyl-CoA + NAD(+) in the intracellular. (S)-3-Hydroxytetradecanoyl-CoA:NAD+ oxidoreductase (EC 1.1.1.211, 1.1.1.35), encoded by Dd586_0200 or Dd586_2799.
- H2O + trans-tetradec-2-enoyl-CoA <-> (S)-3-hydroxytetradecanoyl-CoA in the intracellular. (S)-3-Hydroxytetradecanoyl-CoA hydro-lyase (EC 4.2.1.17, 4.2.1.74), encoded by Dd586_0200 or Dd586_2799.
- H(+) + NADH(2-) + 3-oxopalmitoyl-CoA(4-) <-> NAD(+) + (S)-3-hydroxypalmitoyl-CoA in the intracellular. (S)-3-Hydroxyhexadecanoyl-CoA:NAD+ oxidoreductase (EC 1.1.1.211, 1.1.1.35), encoded by Dd586_0200 or Dd586_2799.
- H2O + (E)-hexadec-2-enoyl-CoA <-> (S)-3-hydroxypalmitoyl-CoA in the intracellular. (S)-3-Hydroxyhexadecanoyl-CoA hydro-lyase (EC 4.2.1.17, 4.2.1.74), encoded by Dd586_0200 or Dd586_2799.

Genes: Dd586_0199, Dd586_2800, Dd586_0200, Dd586_2799, MetaCyc_GHDW_838_MONOMER, MetaCyc_GHDW_1459_MONOMER, Dd586_2131, Dd586_1045, Dd586_1095, Dd586_1984, Dd586_3546, Dd586_3253